Path2Models BMID000000142107: D-Glutamine and D-glutamate metabolism
Organism: Mycobacterium tuberculosis KZN 605
6 reactions and 10 genes.
The model assigns no subsystems; reactions are grouped by the KEGG pathway of their KEGG reaction, so a group may be only a fragment of its pathway. Arrows are two-way because the pipeline did not curate directions.

- H(+) + ADP + phosphate + UDP-N-acetylmuramoyl-L-alanyl-D-glutamate(4-) ⇌ UDP-N-acetylmuramoyl-L-alaninate(3-) + ATP + D-glutamate in the intracellular. UDP-N-acetylmuramoyl-L-alanine:D-glutamate ligase(ADP-forming) (EC 6.3.2.9), encoded by TBXG_001808. KEGG R02783.
- L-glutamate ⇌ D-glutamate in the intracellular. glutamate racemase (EC 5.1.1.3), encoded by TBXG_002620. KEGG R00260.
- H(+) + UDP-N-acetylmuramoyl-L-alaninate(3-) + ADP + phosphate ⇌ ATP + L-alanine zwitterion + UDP-N-acetyl-alpha-D-muramate in the intracellular. UDP-N-acetylmuramate:L-alanine ligase (ADP-forming) (EC 6.3.2.8), encoded by TBXG_001811. KEGG R03193.
- H2O + L-glutamine zwitterion ⇌ NH4(+) + L-glutamate in the intracellular. L-Glutamine amidohydrolase (EC 1.4.1.13, 1.4.7.1, 3.5.1.2, 3.5.1.38, 4.3.3.6, 6.3.5.4, 6.3.5.5), encoded by TBXG_001100 or TBXG_001740 or TBXG_001742 or TBXG_002098. KEGG R00256.
- H2O + NAD(+) + L-glutamate ⇌ H(+) + NADH(2-) + NH4(+) + 2-oxoglutarate in the intracellular. L-glutamate:NAD+ oxidoreductase (deaminating) (EC 1.4.1.2, 1.4.1.3, 1.4.1.4), encoded by TBXG_001483 or TBXG_003878 or TBXG_003879. KEGG R00243.
- H2O + NADP(+) + L-glutamate ⇌ H(+) + NH4(+) + 2-oxoglutarate + NADPH in the intracellular. L-Glutamate:NADP+ oxidoreductase (deaminating) (EC 1.4.1.13, 1.4.1.2, 1.4.1.3, 1.4.1.4), encoded by TBXG_001483 or TBXG_003878 or TBXG_003879. KEGG R00248.

Genes: TBXG_001483, TBXG_003878, TBXG_003879, TBXG_001811, TBXG_001808, TBXG_002620, TBXG_001100, TBXG_001740, TBXG_001742, TBXG_002098